Organism: Saccharomyces cerevisiae
Category: Metabolite Pathway / Metabolic

Steps
1. Hydrogen Ion + Glycerone phosphate + NADPH => NADP + Glycerol 3-phosphate
2. (2E)-Hexadecenoyl-CoA + Glycerol 3-phosphate => Coenzyme A + 1-palmitoylglycerol 3-phosphate; catalyst: Glycerol-3-phosphate O-acyltransferase (GPT2, SCT1)
3. Palmityl-CoA + 1-palmitoylglycerol 3-phosphate => Coenzyme A + PA(14:1(11Z)/14:1(11Z)); catalyst: oleoyl-CoA: lysophosphatidate acyltransferase (LOA1, ALE1, TGL4, SLC1, TGL5)
4. Transport: PA(14:1(11Z)/14:1(11Z)) [Mitochondrial Outer Membrane] => PA(14:1(11Z)/14:1(11Z)) [Inner Membrane]; transporter: Ups1/Mdm35p heterodimer (UPS1, MDM35)
5. Transport: PA(14:1(11Z)/14:1(11Z)) [Endoplasmic Reticulum] => PA(14:1(11Z)/14:1(11Z)) [Mitochondrial Outer Membrane]; transporter: ERMES COMPLEX (MMM1, MDM12, MDM10, MDM34)
6. Cytidine triphosphate + PA(14:1(11Z)/14:1(11Z)) + Hydrogen Ion => Pyrophosphate + CDP-DG(14:1(11Z)/14:1(11Z)); catalyst: Phosphatidate cytidylyltransferase (CDS1, TAM41); EC 2.7.7.41
7. CDP-DG(14:1(11Z)/14:1(11Z)) + Glycerol 3-phosphate => Cytidine monophosphate + PGP(16:0/16:0) + Hydrogen Ion; catalyst: CDP-diacylglycerol--glycerol-3-phosphate 3-phosphatidyltransferase (PGS1); EC 2.7.8.5
8. Water + PGP(16:0/16:0) => PG(16:0/16:0) + Phosphate; catalyst: Phosphatidylglycerophosphatase GEP4, mitochondrial (GEP4); EC 3.1.3.27
9. PG(16:0/16:0) + CDP-DG(14:1(9Z)/20:0) => Cytidine monophosphate + CL(14:1(11Z)/14:1(11Z)/14:1(9Z)/20:0) + Hydrogen Ion; catalyst: Cardiolipin synthase (CMP-forming) (CRD1); EC 2.7.8.41
10. CL(14:1(11Z)/14:1(11Z)/14:1(9Z)/20:0) => CL(14:1(11Z)/14:1(11Z)/14:1(9Z)/20:0) (the change is not specified)
11. CL(14:1(11Z)/14:1(11Z)/14:1(9Z)/20:0) => 1-MLCL(0:0/16:0/16:0/16:0); catalyst: lipase Cldp1 (CENPK1137D_3078)
12. 1-MLCL(0:0/16:0/16:0/16:0) => 2-MLCL(16:0/16:0/16:0/0:0)
13. 2-MLCL(16:0/16:0/16:0/0:0) => 2-MLCL(16:0/16:0/16:0/0:0) (the change is not specified)
14. 2-MLCL(16:0/16:0/16:0/0:0) => CL(14:1(11Z)/14:1(11Z)/14:1(9Z)/20:0); catalyst: transacylase Taz1p (CENPK1137D_1833)

Proteins
Glycerol-3-phosphate O-acyltransferase 2 (GPT2, P36148); Glycerol-3-phosphate O-acyltransferase 1 (SCT1, P32784); acyl-CoA:lyso-phospholipid acyltransferase (ALE1, Q08548); Probable 1-acyl-sn-glycerol-3-phosphate acyltransferase (SLC1, P33333); Lipase 4 (TGL4, P36165); Lysophosphatidic acid:oleoyl-CoA acyltransferase 1 (LOA1, Q06508); Lipase 5 (TGL5, Q12043); CDP-diacylglycerol--glycerol-3-phosphate 3-phosphatidyltransferase (PGS1, P25578); Phosphatidate cytidylyltransferase, mitochondrial (TAM41, P53230); Phosphatidylglycerophosphatase GEP4, mitochondrial (GEP4, P38812); Protein UPS1, mitochondrial (UPS1, Q05776); Mitochondrial distribution and morphology protein 34 (MDM34, P53083); Phosphatidate cytidylyltransferase (CDS1, P38221); Mitochondrial distribution and morphology protein 35 (MDM35, O60200); Maintenance of mitochondrial morphology protein 1 (MMM1, P41800); Mitochondrial distribution and morphology protein 10 (MDM10, P18409); Mitochondrial distribution and morphology protein 12 (MDM12, Q92328); Cardiolipin synthase (CMP-forming) (CRD1, Q07560); lipase Cldp1 (CENPK1137D_3078, N1P9W4); transacylase Taz1p (CENPK1137D_1833, N1NWI7)

Metabolites
(2E)-Hexadecenoyl-CoA; 1-MLCL(0:0/16:0/16:0/16:0); 1-palmitoylglycerol 3-phosphate; 2-MLCL(16:0/16:0/16:0/0:0); CDP-DG(14:1(11Z)/14:1(11Z)); CDP-DG(14:1(9Z)/20:0); CL(14:1(11Z)/14:1(11Z)/14:1(9Z)/20:0); Coenzyme A; Cytidine monophosphate; Cytidine triphosphate; Glycerol 3-phosphate; Glycerone phosphate; Hydrogen Ion; NADP; NADPH; PA(14:1(11Z)/14:1(11Z)); PG(16:0/16:0); PGP(16:0/16:0); Palmityl-CoA; Phosphate; Pyrophosphate; Water

Description
The biosynthesis of cardiolipin (CL) begins in the endoplasmic reticulum. Glycerone phosphate interacts with an NADPH resulting in the release of NADP and glycerol 3-phosphate. Glycerol 3-phosphate reacts with glycerol-3-phosphate O-acyltransferase resulting in the release of 1-acyl-sn-glycerol 3-phosphate (lysophosphatidic acid or LysoPA). The resulting compound reacts with an acyl-CoA via lysophosphatidate acyltransferase, resulting in the release of a phosphatidic acid (PA or 1,2-diacyl-sn-glycerol 3-phosphate). Phosphatidic acid is transported to the mitochondrial outer membrane. Once in, it gets transported into the mitochondrial inner membrane. The phosphatidic acid reacts with cytidine triphosphate through a phosphatidate cytidyltransferase resulting in the release of a CDP-diacylglycerol (CDP-DG). The resulting compound reacts with a glycerol 3-phosphate through a CDP-diacylglycerol-glycerol-3-phosphate 3-phosphatidyltransferase resulting in the release of cytidine monophosphate and phosphatidylglycerophosphate (PGP). PGP reacts with phosphatidylglycerophosphatase GEP4 resulting in the release of phosphatidylglycerol (PG). PG reacts with a CDP-DG through a cardiolipin synthase resulting in the release of CL and cytidine monophosphate. Cardiolipin remodelling begins with the removal of an acyl chain to form 1-monolysocardiolipin (1-MLCL) via the lipase Cld1p. This is followed by the enzyme Taz1p transferring an acyl chain from a phospholipid (e.g. phosphatidylcholine) to reform cardiolipin.

References
PMID 8196651, PMID 7961476, PMID 15210723, PMID 7476212, PMID 8789261, PMID 9169874, PMID 11544256, PMID 8196765, PMID 24374639, PMID 7608137, PMID 1332308, PMID 8972579, PMID 8203164

Pathway: Cardiolipin Biosynthesis CL(14:1(11Z)/14:1(11Z)/14:1(9Z)/20:0) (SMP0008487, PW009345)